One subsystem of Escherichia coli 042 (maitevs/proyecto_redes), a genome-scale metabolic model of Escherichia coli 042: 895 reactions (part 4 of 4).
The model file names no subsystems; reactions are grouped by the subsystem or pathway that their identifiers have in BiGG, VMH, KEGG or MetaCyc, so a group may be only a fragment of its pathway.

678. O-Desmethylgalantamine diffusion extracellular to periplasm
   O-Desmethylgalantamine [extracellular] <=> O-Desmethylgalantamine [periplasm]

679. Etravarine Monohydroxylated Glucuronide (M7) diffusion extracellular to periplasm
   Etravarine Monohydroxylated Glucuronide (M7) [extracellular] <=> Etravarine Monohydroxylated Glucuronide (M7) [periplasm]

680. Glucuronate transport in via proton symport Etravarine Monohydroxylated Glucuronide (M7), periplasmatic
   H+ [periplasm] + Etravarine Monohydroxylated Glucuronide (M7) [periplasm] => H+ [cytosol] + Etravarine Monohydroxylated Glucuronide (M7) [cytosol]

681. Beta-glucuronidase reaction product export Etravarine Monohydroxylated (M1  M2  M3), periplasmatic
   Etravarine Monohydroxylated (M1, M2, M3) [cytosol] => Etravarine Monohydroxylated (M1, M2, M3) [periplasm]

682. Etravarine Monohydroxylated (M1, M2, M3) diffusion extracellular to periplasm
   Etravarine Monohydroxylated (M1, M2, M3) [extracellular] <=> Etravarine Monohydroxylated (M1, M2, M3) [periplasm]

683. Phenobarbital O-Glucuronide diffusion extracellular to periplasm
   Phenobarbital O-Glucuronide [extracellular] <=> Phenobarbital O-Glucuronide [periplasm]

684. Glucuronate transport in via proton symport Phenobarbital O-Glucuronide, periplasmatic
   H+ [periplasm] + Phenobarbital O-Glucuronide [periplasm] => H+ [cytosol] + Phenobarbital O-Glucuronide [cytosol]

685. Beta-glucuronidase reaction product export P-Hydroxyphenobarbital, periplasmatic
   P-Hydroxyphenobarbital [cytosol] => P-Hydroxyphenobarbital [periplasm]

686. P-Hydroxyphenobarbital diffusion extracellular to periplasm
   P-Hydroxyphenobarbital [extracellular] <=> P-Hydroxyphenobarbital [periplasm]

687. 3-(3-Hydroxyphenyl)Propionate Glucuronide diffusion extracellular to periplasm
   3-(3-Hydroxyphenyl)Propionate Glucuronide [extracellular] <=> 3-(3-Hydroxyphenyl)Propionate Glucuronide [periplasm]

688. Glucuronate transport in via proton symport 3-(3-Hydroxyphenyl)Propionate Glucuronide, periplasmatic
   H+ [periplasm] + 3-(3-Hydroxyphenyl)Propionate Glucuronide [periplasm] => H+ [cytosol] + 3-(3-Hydroxyphenyl)Propionate Glucuronide [cytosol]

689. Beta-glucuronidase reaction product export 3-(3-hydroxyphenyl)propionate, periplasmatic
   P-hydroxyphenylpropionic acid [cytosol] => P-hydroxyphenylpropionic acid [periplasm]

690. P-hydroxyphenylpropionic acid diffusion extracellular to periplasm
   P-hydroxyphenylpropionic acid [extracellular] <=> P-hydroxyphenylpropionic acid [periplasm]

691. Phenacetin Glucuronide diffusion extracellular to periplasm
   Phenacetin Glucuronide [extracellular] <=> Phenacetin Glucuronide [periplasm]

692. Glucuronate transport in via proton symport Phenacetin Glucuronide, periplasmatic
   H+ [periplasm] + Phenacetin Glucuronide [periplasm] => H+ [cytosol] + Phenacetin Glucuronide [cytosol]

693. Probenecid Acyl Beta-D-Glucuronide diffusion extracellular to periplasm
   Probenecid Acyl Beta-D-glucuronide [extracellular] <=> Probenecid Acyl Beta-D-glucuronide [periplasm]

694. Glucuronate transport in via proton symport Probenecid Acyl Beta-D-Glucuronide, periplasmatic
   H+ [periplasm] + Probenecid Acyl Beta-D-glucuronide [periplasm] => H+ [cytosol] + Probenecid Acyl Beta-D-glucuronide [cytosol]

695. Beta-glucuronidase reaction product export Probenecid, periplasmatic
   Probenecid [cytosol] => Probenecid [periplasm]

696. Probenecid diffusion extracellular to periplasm
   Probenecid [extracellular] <=> Probenecid [periplasm]

697. Prontosil Glucuronide diffusion extracellular to periplasm
   Prontosil Glucuronide [extracellular] <=> Prontosil Glucuronide [periplasm]

698. Glucuronate transport in via proton symport Prontosil Glucuronide, periplasmatic
   H+ [periplasm] + Prontosil Glucuronide [periplasm] => H+ [cytosol] + Prontosil Glucuronide [cytosol]

699. Beta-glucuronidase reaction product export Prontosil, periplasmatic
   Prontosil [cytosol] => Prontosil [periplasm]

700. Propranolol Glucuronide diffusion extracellular to periplasm
   Propranolol Glucuronide [extracellular] <=> Propranolol Glucuronide [periplasm]

701. Glucuronate transport in via proton symport Propranolol Glucuronide, periplasmatic
   H+ [periplasm] + Propranolol Glucuronide [periplasm] => H+ [cytosol] + Propranolol Glucuronide [cytosol]

702. Beta-glucuronidase reaction product export Propranolol, periplasmatic
   Propranolol [cytosol] => Propranolol [periplasm]

703. Propranolol diffusion extracellular to periplasm
   Propranolol [extracellular] <=> Propranolol [periplasm]

704. Paroxetine Mii Glucuronide diffusion extracellular to periplasm
   Paroxetine Mii Glucuronide [extracellular] <=> Paroxetine Mii Glucuronide [periplasm]

705. Glucuronate transport in via proton symport Paroxetine Mii Glucuronide, periplasmatic
   H+ [periplasm] + Paroxetine Mii Glucuronide [periplasm] => H+ [cytosol] + Paroxetine Mii Glucuronide [cytosol]

706. Beta-glucuronidase reaction product export Paroxetine Mii, periplasmatic
   Paroxetine Mii [cytosol] => Paroxetine Mii [periplasm]

707. Paroxetine Mii diffusion extracellular to periplasm
   Paroxetine Mii [extracellular] <=> Paroxetine Mii [periplasm]

708. Paroxetine Mi Glucuronide diffusion extracellular to periplasm
   Paroxetine Mi Glucuronide [extracellular] <=> Paroxetine Mi Glucuronide [periplasm]

709. Glucuronate transport in via proton symport Paroxetine Mi Glucuronide, periplasmatic
   H+ [periplasm] + Paroxetine Mi Glucuronide [periplasm] => H+ [cytosol] + Paroxetine Mi Glucuronide [cytosol]

710. Beta-glucuronidase reaction product export Paroxetine Mi, periplasmatic
   Paroxetine Mi [cytosol] => Paroxetine Mi [periplasm]

711. Paroxetine Mi diffusion extracellular to periplasm
   Paroxetine Mi [extracellular] <=> Paroxetine Mi [periplasm]

712. Pitavastatin-glucuronide diffusion extracellular to periplasm
   Pitavastatin-glucuronide [extracellular] <=> Pitavastatin-glucuronide [periplasm]

713. Glucuronate transport in via proton symport pitavastatin-glucuronide, periplasmatic
   H+ [periplasm] + Pitavastatin-glucuronide [periplasm] => H+ [cytosol] + Pitavastatin-glucuronide [cytosol]

714. Beta-glucuronidase reaction product export pitavastatin, periplasmatic
   Pitavastatin [cytosol] => Pitavastatin [periplasm]

715. Pitavastatin diffusion extracellular to periplasm
   Pitavastatin [extracellular] <=> Pitavastatin [periplasm]

716. Pravastatin glucuronide diffusion extracellular to periplasm
   Pravastatin glucuronide [extracellular] <=> Pravastatin glucuronide [periplasm]

717. Glucuronate transport in via proton symport pravastatin glucuronide, periplasmatic
   H+ [periplasm] + Pravastatin glucuronide [periplasm] => H+ [cytosol] + Pravastatin glucuronide [cytosol]

718. Beta-glucuronidase reaction product export pravastatin, periplasmatic
   Pravastatin [cytosol] => Pravastatin [periplasm]

719. Pravastatin diffusion extracellular to periplasm
   Pravastatin [extracellular] <=> Pravastatin [periplasm]

720. Lactam N-Glucuronide Of R406 diffusion extracellular to periplasm
   Lactam-N-glucuronide Of R406 [extracellular] <=> Lactam-N-glucuronide Of R406 [periplasm]

721. Glucuronate transport in via proton symport Lactam N-Glucuronide Of R406, periplasmatic
   H+ [periplasm] + Lactam-N-glucuronide Of R406 [periplasm] => H+ [cytosol] + Lactam-N-glucuronide Of R406 [cytosol]

722. Glucuronide R529 diffusion extracellular to periplasm
   Glucuronide R529 [extracellular] <=> Glucuronide R529 [periplasm]

723. Glucuronate transport in via proton symport Glucuronide R529, periplasmatic
   H+ [periplasm] + Glucuronide R529 [periplasm] => H+ [cytosol] + Glucuronide R529 [cytosol]

724. Beta-glucuronidase reaction product export R529, periplasmatic
   R529 [cytosol] => R529 [periplasm]

725. R529 diffusion extracellular to periplasm
   R529 [extracellular] <=> R529 [periplasm]

726. Regorafenib-N-?î?Ö-glucuronide diffusion extracellular to periplasm
   Regorafenib-N-ß-glucuronide [extracellular] <=> Regorafenib-N-ß-glucuronide [periplasm]

727. Glucuronate transport in via proton symport regorafenib-glucuronide, periplasmatic
   H+ [periplasm] + Regorafenib-N-ß-glucuronide [periplasm] => H+ [cytosol] + Regorafenib-N-ß-glucuronide [cytosol]

728. Beta-glucuronidase reaction product export regorafenib, periplasmatic
   Regorafenib [cytosol] => Regorafenib [periplasm]

729. Regorafenib diffusion extracellular to periplasm
   Regorafenib [extracellular] <=> Regorafenib [periplasm]

730. Repaglinide Acyl-Beta-D-Glucuronide diffusion extracellular to periplasm
   Repaglinide Acyl-Beta-D-glucuronide [extracellular] <=> Repaglinide Acyl-Beta-D-glucuronide [periplasm]

731. Glucuronate transport in via proton symport Repaglinide Acyl-Beta-D-Glucuronide, periplasmatic
   H+ [periplasm] + Repaglinide Acyl-Beta-D-glucuronide [periplasm] => H+ [cytosol] + Repaglinide Acyl-Beta-D-glucuronide [cytosol]

732. Beta-glucuronidase reaction product export Repaglinide, periplasmatic
   Repaglinide [cytosol] => Repaglinide [periplasm]

733. Repaglinide diffusion extracellular to periplasm
   Repaglinide [extracellular] <=> Repaglinide [periplasm]

734. SKF 104557 Carbamyl Glucuronide diffusion extracellular to periplasm
   SKF 104557 Carbamyl Glucuronide [extracellular] <=> SKF 104557 Carbamyl Glucuronide [periplasm]

735. Glucuronate transport in via proton symport SKF 104557 Carbamyl Glucuronide, periplasmatic
   H+ [periplasm] + SKF 104557 Carbamyl Glucuronide [periplasm] => H+ [cytosol] + SKF 104557 Carbamyl Glucuronide [cytosol]

736. Beta-glucuronidase reaction product export SKF 104557  (N-Despropyl Ropinirole), periplasmatic
   SKF 104557 (N-Despropyl Ropinirole) [cytosol] => SKF 104557 (N-Despropyl Ropinirole) [periplasm]

737. SKF 104557  (N-Despropyl Ropinirole) diffusion extracellular to periplasm
   SKF 104557 (N-Despropyl Ropinirole) [extracellular] <=> SKF 104557 (N-Despropyl Ropinirole) [periplasm]

738. SKF 96990 Glucuronide diffusion extracellular to periplasm
   SKF 96990 Glucuronide [extracellular] <=> SKF 96990 Glucuronide [periplasm]

739. Glucuronate transport in via proton symport SKF 96990 Glucuronide, periplasmatic
   H+ [periplasm] + SKF 96990 Glucuronide [periplasm] => H+ [cytosol] + SKF 96990 Glucuronide [cytosol]

740. Beta-glucuronidase reaction product export SKF 96990, periplasmatic
   SKF 96990 [cytosol] => SKF 96990 [periplasm]

741. SKF 96990 diffusion extracellular to periplasm
   SKF 96990 [extracellular] <=> SKF 96990 [periplasm]

742. SKF 89124 Glucuronide diffusion extracellular to periplasm
   SKF 89124 Glucuronide [extracellular] <=> SKF 89124 Glucuronide [periplasm]

743. Glucuronate transport in via proton symport SKF 89124 Glucuronide, periplasmatic
   H+ [periplasm] + SKF 89124 Glucuronide [periplasm] => H+ [cytosol] + SKF 89124 Glucuronide [cytosol]

744. Beta-glucuronidase reaction product export Hydroxy Ropinirole, periplasmatic
   Hydroxy Ropinirole [cytosol] => Hydroxy Ropinirole [periplasm]

745. Hydroxy Ropinirole diffusion extracellular to periplasm
   Hydroxy Ropinirole [extracellular] <=> Hydroxy Ropinirole [periplasm]

746. Rosuvastatin-glucuronide diffusion extracellular to periplasm
   Rosuvastatin-glucuronide [extracellular] <=> Rosuvastatin-glucuronide [periplasm]

747. Glucuronate transport in via proton symport rosuvastatin-glucuronide, periplasmatic
   H+ [periplasm] + Rosuvastatin-glucuronide [periplasm] => H+ [cytosol] + Rosuvastatin-glucuronide [cytosol]

748. Beta-glucuronidase reaction product export rosuvastatin, periplasmatic
   Rosuvastatin [cytosol] => Rosuvastatin [periplasm]

749. Rosuvastatin diffusion extracellular to periplasm
   Rosuvastatin [extracellular] <=> Rosuvastatin [periplasm]

750. Beta-glucuronidase reaction product export Sb-611855 (Intermediate Of M3), periplasmatic
   Sb-611855 (Intermediate Of M3) [cytosol] => Sb-611855 (Intermediate Of M3) [periplasm]

751. Sb-611855 (Intermediate Of M3) diffusion extracellular to periplasm
   Sb-611855 (Intermediate Of M3) [extracellular] <=> Sb-611855 (Intermediate Of M3) [periplasm]

752. Beta-glucuronidase reaction product export Sb_Y (Intermediate Of M4), periplasmatic
   Sb-Y (Intermediate Of M4) [cytosol] => Sb-Y (Intermediate Of M4) [periplasm]

753. Sb_Y (Intermediate Of M4) diffusion extracellular to periplasm
   Sb-Y (Intermediate Of M4) [extracellular] <=> Sb-Y (Intermediate Of M4) [periplasm]

754. SCH 488128 diffusion extracellular to periplasm
   SCH 488128 [extracellular] <=> SCH 488128 [periplasm]

755. Glucuronate transport in via proton symport SCH 488128, periplasmatic
   H+ [periplasm] + SCH 488128 [periplasm] => H+ [cytosol] + SCH 488128 [cytosol]

756. SCH 57871 Glucuronide diffusion extracellular to periplasm
   SCH 57871 Glucuronide [extracellular] <=> SCH 57871 Glucuronide [periplasm]

757. Glucuronate transport in via proton symport SCH 57871 Glucuronide, periplasmatic
   H+ [periplasm] + SCH 57871 Glucuronide [periplasm] => H+ [cytosol] + SCH 57871 Glucuronide [cytosol]

758. Beta-glucuronidase reaction product export SCH 57871, periplasmatic
   SCH 57871 [cytosol] => SCH 57871 [periplasm]

759. SCH 57871 diffusion extracellular to periplasm
   SCH 57871 [extracellular] <=> SCH 57871 [periplasm]

760. Nw 1689 Acyl Glucuronide diffusion extracellular to periplasm
   Nw 1689 Acyl Glucuronide [extracellular] <=> Nw 1689 Acyl Glucuronide [periplasm]

761. Glucuronate transport in via proton symport Nw 1689 Acyl Glucuronide, periplasmatic
   H+ [periplasm] + Nw 1689 Acyl Glucuronide [periplasm] => H+ [cytosol] + Nw 1689 Acyl Glucuronide [cytosol]

762. Beta-glucuronidase reaction product export Nw 1689 (N-Dealkylated Safinamide), periplasmatic
   Nw 1689 (N-Dealkylated Safinamide) [cytosol] => Nw 1689 (N-Dealkylated Safinamide) [periplasm]

763. Nw 1689 (N-Dealkylated Safinamide) diffusion extracellular to periplasm
   Nw 1689 (N-Dealkylated Safinamide) [extracellular] <=> Nw 1689 (N-Dealkylated Safinamide) [periplasm]

764. Sulfathiazole Glucuronide diffusion extracellular to periplasm
   Sulfathiazole Glucuronide [extracellular] <=> Sulfathiazole Glucuronide [periplasm]

765. Glucuronate transport in via proton symport Sulfathiazole Glucuronide, periplasmatic
   H+ [periplasm] + Sulfathiazole Glucuronide [periplasm] => H+ [cytosol] + Sulfathiazole Glucuronide [cytosol]

766. Beta-glucuronidase reaction product export Sulfathiazole, periplasmatic
   Sulfathiazole [cytosol] => Sulfathiazole [periplasm]

767. Sulfathiazole diffusion extracellular to periplasm
   Sulfathiazole [extracellular] <=> Sulfathiazole [periplasm]

768. Simvastatin-acyl-glucuronide diffusion extracellular to periplasm
   Simvastatin-acyl-glucuronide [extracellular] <=> Simvastatin-acyl-glucuronide [periplasm]

769. Glucuronate transport in via proton symport simvastatin-acyl-glucuronide, periplasmatic
   H+ [periplasm] + Simvastatin-acyl-glucuronide [periplasm] => H+ [cytosol] + Simvastatin-acyl-glucuronide [cytosol]

770. 2-Sulfamoylacetylphenol Glucuronide diffusion extracellular to periplasm
   2-Sulfamoylacetylphenol Glucuronide [extracellular] <=> 2-Sulfamoylacetylphenol Glucuronide [periplasm]

771. Glucuronate transport in via proton symport 2-Sulfamoylacetylphenol Glucuronide, periplasmatic
   H+ [periplasm] + 2-Sulfamoylacetylphenol Glucuronide [periplasm] => H+ [cytosol] + 2-Sulfamoylacetylphenol Glucuronide [cytosol]

772. Beta-glucuronidase reaction product export 2-Sulfamoylacetylphenol, periplasmatic
   2-Sulfamoylacetylphenol [cytosol] => 2-Sulfamoylacetylphenol [periplasm]

773. 2-Sulfamoylacetylphenol diffusion extracellular to periplasm
   2-Sulfamoylacetylphenol [extracellular] <=> 2-Sulfamoylacetylphenol [periplasm]

774. Beta-glucuronidase reaction product export simvastatin dihydroxy acid form, periplasmatic
   Simvastatin dihydroxy acid form [cytosol] => Simvastatin dihydroxy acid form [periplasm]

775. Simvastatin dihydroxy acid form diffusion extracellular to periplasm
   Simvastatin dihydroxy acid form [extracellular] <=> Simvastatin dihydroxy acid form [periplasm]

776. SN38 glucuronide diffusion extracellular to periplasm
   SN38 glucuronide [extracellular] <=> SN38 glucuronide [periplasm]

777. Glucuronate transport in via proton symport SN38 glucuronide, periplasmatic
   H+ [periplasm] + SN38 glucuronide [periplasm] => H+ [cytosol] + SN38 glucuronide [cytosol]

778. Beta-glucuronidase reaction product export SN-38 (active metabolite of irinotecan), periplasmatic
   SN-38 [cytosol] => SN-38 [periplasm]

779. SN-38 diffusion extracellular to periplasm
   SN-38 [extracellular] <=> SN-38 [periplasm]

780. Sulfinpyrazone Glucuronide diffusion extracellular to periplasm
   Sulfinpyrazone Glucuronide [extracellular] <=> Sulfinpyrazone Glucuronide [periplasm]

781. Glucuronate transport in via proton symport Sulfinpyrazone Glucuronide, periplasmatic
   H+ [periplasm] + Sulfinpyrazone Glucuronide [periplasm] => H+ [cytosol] + Sulfinpyrazone Glucuronide [cytosol]

782. Sulfinpyrazone Sulfone Glucuronide diffusion extracellular to periplasm
   Sulfinpyrazone Sulfone Glucuronide [extracellular] <=> Sulfinpyrazone Sulfone Glucuronide [periplasm]

783. Glucuronate transport in via proton symport Sulfinpyrazone Sulfone Glucuronide, periplasmatic
   H+ [periplasm] + Sulfinpyrazone Sulfone Glucuronide [periplasm] => H+ [cytosol] + Sulfinpyrazone Sulfone Glucuronide [cytosol]

784. Beta-glucuronidase reaction product export Sulfinpyrazone Sulfone, periplasmatic
   Sulfinpyrazone Sulfone [cytosol] => Sulfinpyrazone Sulfone [periplasm]

785. Sulfinpyrazone Sulfone diffusion extracellular to periplasm
   Sulfinpyrazone Sulfone [extracellular] <=> Sulfinpyrazone Sulfone [periplasm]

786. Beta-glucuronidase reaction product export Sulfinpyrazone, periplasmatic
   Sulfinpyrazone [cytosol] => Sulfinpyrazone [periplasm]

787. Sulfinpyrazone diffusion extracellular to periplasm
   Sulfinpyrazone [extracellular] <=> Sulfinpyrazone [periplasm]

788. Sitagliptin M3 (Ether Glucuronide Conjugate Of A Hydroxylated Derivative) diffusion extracellular to periplasm
   Sitagliptin M3 (Ether Glucuronide Conjugate Of A Hydroxylated Derivative) [extracellular] <=> Sitagliptin M3 (Ether Glucuronide Conjugate Of A Hydroxylated Derivative) [periplasm]

789. Glucuronate transport in via proton symport Sitagliptin M3 (Ether Glucuronide Conjugate Of A Hydroxylated Derivative), periplasm... <Preview truncated at 128 characters>
   H+ [periplasm] + Sitagliptin M3 (Ether Glucuronide Conjugate Of A Hydroxylated Derivative) [periplasm] => H+ [cytosol] + Sitagliptin M3 (Ether Glucuronide Conjugate Of A Hydroxylated Derivative) [cytosol]

790. Sitagliptin M4 (N-Carbomyl Glucuronide Conjugate) diffusion extracellular to periplasm
   Sitagliptin M4 (N-Carbomyl Glucuronide Conjugate) [extracellular] <=> Sitagliptin M4 (N-Carbomyl Glucuronide Conjugate) [periplasm]

791. Glucuronate transport in via proton symport Sitagliptin M4 (N-Carbomyl Glucuronide Conjugate), periplasmatic
   H+ [periplasm] + Sitagliptin M4 (N-Carbomyl Glucuronide Conjugate) [periplasm] => H+ [cytosol] + Sitagliptin M4 (N-Carbomyl Glucuronide Conjugate) [cytosol]

792. Beta-glucuronidase reaction product export Sitagliptin, periplasmatic
   Sitagliptin [cytosol] => Sitagliptin [periplasm]

793. Sitagliptin diffusion extracellular to periplasm
   Sitagliptin [extracellular] <=> Sitagliptin [periplasm]

794. S-4-Hydroxywarfarin Glucuronate diffusion extracellular to periplasm
   S-4-Hydroxywarfarin Glucuronate [extracellular] <=> S-4-Hydroxywarfarin Glucuronate [periplasm]

795. Glucuronate transport in via proton symport S-4-Hydroxywarfarin Glucuronate, periplasmatic
   S-4-Hydroxywarfarin Glucuronate [periplasm] + H+ [periplasm] => S-4-Hydroxywarfarin Glucuronate [cytosol] + H+ [cytosol]

796. Beta-glucuronidase reaction product export S-4-Hydroxywarfarin, periplasmatic
   S-4-Hydroxywarfarin [cytosol] => S-4-Hydroxywarfarin [periplasm]

797. S-4-Hydroxywarfarin diffusion extracellular to periplasm
   S-4-Hydroxywarfarin [extracellular] <=> S-4-Hydroxywarfarin [periplasm]

798. S-6-Hydroxywarfarin Glucuronate diffusion extracellular to periplasm
   S-6-Hydroxywarfarin Glucuronate [extracellular] <=> S-6-Hydroxywarfarin Glucuronate [periplasm]

799. Glucuronate transport in via proton symport S-6-Hydroxywarfarin Glucuronate, periplasmatic
   S-6-Hydroxywarfarin Glucuronate [periplasm] + H+ [periplasm] => S-6-Hydroxywarfarin Glucuronate [cytosol] + H+ [cytosol]

800. Beta-glucuronidase reaction product export S-6-Hydroxywarfarin, periplasmatic
   S-6-Hydroxywarfarin [cytosol] => S-6-Hydroxywarfarin [periplasm]

801. S-6-Hydroxywarfarin diffusion extracellular to periplasm
   S-6-Hydroxywarfarin [extracellular] <=> S-6-Hydroxywarfarin [periplasm]

802. N-(2-Methyl-3-Chlorophenyl)-Anthranilic Acid diffusion extracellular to periplasm
   N-(2-Methyl-3-Chlorophenyl)-Anthranilic Acid [extracellular] <=> N-(2-Methyl-3-Chlorophenyl)-Anthranilic Acid [periplasm]

803. Glucuronate transport in via proton symport N-(2-Methyl-3-Chlorophenyl)-Anthranilic Acid, periplasmatic
   H+ [periplasm] + N-(2-Methyl-3-Chlorophenyl)-Anthranilic Acid [periplasm] => H+ [cytosol] + N-(2-Methyl-3-Chlorophenyl)-Anthranilic Acid [cytosol]

804. Troglitazone Glucuronide diffusion extracellular to periplasm
   Troglitazone Glucuronide [extracellular] <=> Troglitazone Glucuronide [periplasm]

805. Glucuronate transport in via proton symport Troglitazone Glucuronide, periplasmatic
   H+ [periplasm] + Troglitazone Glucuronide [periplasm] => H+ [cytosol] + Troglitazone Glucuronide [cytosol]

806. Beta-glucuronidase reaction product export Troglitazone, periplasmatic
   Troglitazone [cytosol] => Troglitazone [periplasm]

807. Troglitazone diffusion extracellular to periplasm
   Troglitazone [extracellular] <=> Troglitazone [periplasm]

808. Beta-glucuronidase reaction product export thiomethyl-sulphoxide-conjugate-acetaminophen, periplasmatic
   Thiomethyl-sulphoxide-conjugate-acetaminophen [cytosol] => Thiomethyl-sulphoxide-conjugate-acetaminophen [periplasm]

809. Thiomethyl-sulphoxide-conjugate-acetaminophen diffusion extracellular to periplasm
   Thiomethyl-sulphoxide-conjugate-acetaminophen [extracellular] <=> Thiomethyl-sulphoxide-conjugate-acetaminophen [periplasm]

810. Beta-glucuronidase reaction product export Tolfenamic Acid 1A, periplasmatic
   Tolfenamic Acid 1A [cytosol] => Tolfenamic Acid 1A [periplasm]

811. Tolfenamic Acid 1A diffusion extracellular to periplasm
   Tolfenamic Acid 1A [extracellular] <=> Tolfenamic Acid 1A [periplasm]

812. Beta-glucuronidase reaction product export Tolfenamic Acid 1B, periplasmatic
   Tolfenamic Acid 1B [cytosol] => Tolfenamic Acid 1B [periplasm]

813. Tolfenamic Acid 1B diffusion extracellular to periplasm
   Tolfenamic Acid 1B [extracellular] <=> Tolfenamic Acid 1B [periplasm]

814. Beta-glucuronidase reaction product export Tolfenamic Acid 1X, periplasmatic
   Tolfenamic Acid 1X [cytosol] => Tolfenamic Acid 1X [periplasm]

815. Tolfenamic Acid 1X diffusion extracellular to periplasm
   Tolfenamic Acid 1X [extracellular] <=> Tolfenamic Acid 1X [periplasm]

816. Beta-glucuronidase reaction product export Tolfenamic Acid 2A, periplasmatic
   Tolfenamic Acid 2A [cytosol] => Tolfenamic Acid 2A [periplasm]

817. Tolfenamic Acid 2A diffusion extracellular to periplasm
   Tolfenamic Acid 2A [extracellular] <=> Tolfenamic Acid 2A [periplasm]

818. Beta-glucuronidase reaction product export Tolfenamic Acid 2, periplasmatic
   Tolfenamic Acid 2 [cytosol] => Tolfenamic Acid 2 [periplasm]

819. Tolfenamic Acid 2 diffusion extracellular to periplasm
   Tolfenamic Acid 2 [extracellular] <=> Tolfenamic Acid 2 [periplasm]

820. Beta-glucuronidase reaction product export Tolfenamic Acid 3, periplasmatic
   Tolfenamic Acid 3 [cytosol] => Tolfenamic Acid 3 [periplasm]

821. Tolfenamic Acid 3 diffusion extracellular to periplasm
   Tolfenamic Acid 3 [extracellular] <=> Tolfenamic Acid 3 [periplasm]

822. Beta-glucuronidase reaction product export Tolfenamic Acid 4, periplasmatic
   Tolfenamic Acid 4 [cytosol] => Tolfenamic Acid 4 [periplasm]

823. Tolfenamic Acid 4 diffusion extracellular to periplasm
   Tolfenamic Acid 4 [extracellular] <=> Tolfenamic Acid 4 [periplasm]

824. N-(2-Hydroxymethyl-3-Chlorophenyl)-Anthranilic Acid  diffusion extracellular to periplasm
   Tolfenamic acid M1 [extracellular] <=> Tolfenamic acid M1 [periplasm]

825. Glucuronate transport in via proton symport N-(2-Hydroxymethyl-3-Chlorophenyl)-Anthranilic Acid, periplasmatic
   H+ [periplasm] + Tolfenamic acid M1 [periplasm] => H+ [cytosol] + Tolfenamic acid M1 [cytosol]

826. N-(2-Hydroxymethyl-3-Chloro-4-Hydroxyphenyl)-Anthranilic Acid  diffusion extracellular to periplasm
   Tolfenamic acid M2 [extracellular] <=> Tolfenamic acid M2 [periplasm]

827. Glucuronate transport in via proton symport N-(2-Hydroxymethyl-3-Chloro-4-Hydroxyphenyl)-Anthranilic Acid, periplasmatic
   H+ [periplasm] + Tolfenamic acid M2 [periplasm] => H+ [cytosol] + Tolfenamic acid M2 [cytosol]

828. N-(2-Formyl-3-Chlorophenyl) Anthranilic Acid  diffusion extracellular to periplasm
   Tolfenamic acid M3 [extracellular] <=> Tolfenamic acid M3 [periplasm]

829. Glucuronate transport in via proton symport N-(2-Formyl-3-Chlorophenyl) Anthranilic Acid, periplasmatic
   H+ [periplasm] + Tolfenamic acid M3 [periplasm] => H+ [cytosol] + Tolfenamic acid M3 [cytosol]

830. Tolfenamic Acid M4A diffusion extracellular to periplasm
   Tolfenamic Acid M4A [extracellular] <=> Tolfenamic Acid M4A [periplasm]

831. Glucuronate transport in via proton symport Tolfenamic Acid M4A, periplasmatic
   H+ [periplasm] + Tolfenamic Acid M4A [periplasm] => H+ [cytosol] + Tolfenamic Acid M4A [cytosol]

832. N-(2-Methyl-3- Chloro-4-Hydroxyphenyl)-Anthranilic Acid  diffusion extracellular to periplasm
   Tolfenamic acid M4 [extracellular] <=> Tolfenamic acid M4 [periplasm]

833. Glucuronate transport in via proton symport N-(2-Methyl-3- Chloro-4-Hydroxyphenyl)-Anthranilic Acid, periplasmatic
   H+ [periplasm] + Tolfenamic acid M4 [periplasm] => H+ [cytosol] + Tolfenamic acid M4 [cytosol]

834. Tolfenamic Acid M5A diffusion extracellular to periplasm
   Tolfenamic Acid M5A [extracellular] <=> Tolfenamic Acid M5A [periplasm]

835. Glucuronate transport in via proton symport Tolfenamic Acid M5A, periplasmatic
   H+ [periplasm] + Tolfenamic Acid M5A [periplasm] => H+ [cytosol] + Tolfenamic Acid M5A [cytosol]

836. Tolfenamic Acid M5B diffusion extracellular to periplasm
   Tolfenamic Acid M5B [extracellular] <=> Tolfenamic Acid M5B [periplasm]

837. Glucuronate transport in via proton symport Tolfenamic Acid M5B, periplasmatic
   H+ [periplasm] + Tolfenamic Acid M5B [periplasm] => H+ [cytosol] + Tolfenamic Acid M5B [cytosol]

838. N-(2-Methyl-3-Chloro-5-Hydroxyphenyl)-Anthranilic Acid  diffusion extracellular to periplasm
   Tolfenamic acid M5 [extracellular] <=> Tolfenamic acid M5 [periplasm]

839. Glucuronate transport in via proton symport N-(2-Methyl-3-Chloro-5-Hydroxyphenyl)-Anthranilic Acid, periplasmatic
   H+ [periplasm] + Tolfenamic acid M5 [periplasm] => H+ [cytosol] + Tolfenamic acid M5 [cytosol]

840. Beta-glucuronidase reaction product export N-(2-Methyl-3-Chloro-5-Hydroxyphenyl)-Anthranilic Acid, periplasmatic
   Tolfenamic acid M5 [cytosol] => Tolfenamic acid M5 [periplasm]

841. N-(2-Carboxy-3-Chlorophenyl)-Anthranilic Acid  diffusion extracellular to periplasm
   Tolfenamic acid M6 [extracellular] <=> Tolfenamic acid M6 [periplasm]

842. Glucuronate transport in via proton symport N-(2-Carboxy-3-Chlorophenyl)-Anthranilic Acid, periplasmatic
   H+ [periplasm] + Tolfenamic acid M6 [periplasm] => H+ [cytosol] + Tolfenamic acid M6 [cytosol]

843. N-(2-Methyl-3-Chloro-4-Metoxyphenyl)-Anthranilic Acid  diffusion extracellular to periplasm
   Tolfenamic acid M9 [extracellular] <=> Tolfenamic acid M9 [periplasm]

844. Glucuronate transport in via proton symport N-(2-Methyl-3-Chloro-4-Metoxyphenyl)-Anthranilic Acid, periplasmatic
   H+ [periplasm] + Tolfenamic acid M9 [periplasm] => H+ [cytosol] + Tolfenamic acid M9 [cytosol]

845. Beta-glucuronidase reaction product export Tolfenamic Acid, periplasmatic
   Tolfenamic Acid [cytosol] => Tolfenamic Acid [periplasm]

846. Tolfenamic Acid diffusion extracellular to periplasm
   Tolfenamic Acid [extracellular] <=> Tolfenamic Acid [periplasm]

847. Telmisartan Glucuronide diffusion extracellular to periplasm
   Telmisartan Glucuronide [extracellular] <=> Telmisartan Glucuronide [periplasm]

848. Glucuronate transport in via proton symport Telmisartan Glucuronide, periplasmatic
   H+ [periplasm] + Telmisartan Glucuronide [periplasm] => H+ [cytosol] + Telmisartan Glucuronide [cytosol]

849. Beta-glucuronidase reaction product export Telmisartan, periplasmatic
   Telmisartan [cytosol] => Telmisartan [periplasm]

850. Telmisartan diffusion extracellular to periplasm
   Telmisartan [extracellular] <=> Telmisartan [periplasm]

851. Beta-glucuronidase reaction product export thiomethyl-conjugate-acetaminophen, periplasmatic
   Thiomethyl-conjugate-acetaminophen [cytosol] => Thiomethyl-conjugate-acetaminophen [periplasm]

852. Thiomethyl-conjugate-acetaminophen diffusion extracellular to periplasm
   Thiomethyl-conjugate-acetaminophen [extracellular] <=> Thiomethyl-conjugate-acetaminophen [periplasm]

853. Tolcapone N-Acetyl Amino Glucuronide diffusion extracellular to periplasm
   Tolcapone-N-acetyl Amino Glucuronide [extracellular] <=> Tolcapone-N-acetyl Amino Glucuronide [periplasm]

854. Glucuronate transport in via proton symport Tolcapone N-Acetyl Amino Glucuronide, periplasmatic
   H+ [periplasm] + Tolcapone-N-acetyl Amino Glucuronide [periplasm] => H+ [cytosol] + Tolcapone-N-acetyl Amino Glucuronide [cytosol]

855. Beta-glucuronidase reaction product export Tolcapone N-Acetyl Amino Metabolite, periplasmatic
   Tolcapone-N-acetyl Amino Metabolite [cytosol] => Tolcapone-N-acetyl Amino Metabolite [periplasm]

856. Tolcapone N-Acetyl Amino Metabolite diffusion extracellular to periplasm
   Tolcapone-N-acetyl Amino Metabolite [extracellular] <=> Tolcapone-N-acetyl Amino Metabolite [periplasm]

857. Tolcapone Amine Glucuronide diffusion extracellular to periplasm
   Tolcapone Amine Glucuronide [extracellular] <=> Tolcapone Amine Glucuronide [periplasm]

858. Glucuronate transport in via proton symport Tolcapone Amine Glucuronide, periplasmatic
   H+ [periplasm] + Tolcapone Amine Glucuronide [periplasm] => H+ [cytosol] + Tolcapone Amine Glucuronide [cytosol]

859. Beta-glucuronidase reaction product export Tolcapone Amine Derivative, periplasmatic
   Tolcapone Amine Derivative [cytosol] => Tolcapone Amine Derivative [periplasm]

860. Tolcapone Amine Derivative diffusion extracellular to periplasm
   Tolcapone Amine Derivative [extracellular] <=> Tolcapone Amine Derivative [periplasm]

861. Tolcapone 3-Beta-D-Glucuronide diffusion extracellular to periplasm
   Tolcapone 3-Beta-D-glucuronide [extracellular] <=> Tolcapone 3-Beta-D-glucuronide [periplasm]

862. Glucuronate transport in via proton symport Tolcapone 3-Beta-D-Glucuronide, periplasmatic
   H+ [periplasm] + Tolcapone 3-Beta-D-glucuronide [periplasm] => H+ [cytosol] + Tolcapone 3-Beta-D-glucuronide [cytosol]

863. Beta-glucuronidase reaction product export Tolcapone?Ñ?è, periplasmatic
   Tolcapone [cytosol] => Tolcapone [periplasm]

864. Tolcapone?Ñ?è diffusion extracellular to periplasm
   Tolcapone [extracellular] <=> Tolcapone [periplasm]

865. Beta-glucuronidase reaction product export Tempol Hydroxylamine, periplasmatic
   Tempol Hydroxylamine [cytosol] => Tempol Hydroxylamine [periplasm]

866. Tempol Hydroxylamine diffusion extracellular to periplasm
   Tempol Hydroxylamine [extracellular] <=> Tempol Hydroxylamine [periplasm]

867. Tempol 1-O-Glucuronide And 4-O-Glucoside diffusion extracellular to periplasm
   Tempol 1-O-Glucuronide And 4-O-Glucoside [extracellular] <=> Tempol 1-O-Glucuronide And 4-O-Glucoside [periplasm]

868. Glucuronate transport in via proton symport Tempol 1-O-Glucuronide And 4-O-Glucoside, periplasmatic
   H+ [periplasm] + Tempol 1-O-Glucuronide And 4-O-Glucoside [periplasm] => H+ [cytosol] + Tempol 1-O-Glucuronide And 4-O-Glucoside [cytosol]

869. Tempol 4-O-Glucuronide diffusion extracellular to periplasm
   Tempol 4-O-Glucuronide [extracellular] <=> Tempol 4-O-Glucuronide [periplasm]

870. Glucuronate transport in via proton symport Tempol 4-O-Glucuronide, periplasmatic
   H+ [periplasm] + Tempol 4-O-Glucuronide [periplasm] => H+ [cytosol] + Tempol 4-O-Glucuronide [cytosol]

871. Beta-glucuronidase reaction product export Tempol 4-O-Glucoside, periplasmatic
   Tempol 4-O-Glucoside [cytosol] => Tempol 4-O-Glucoside [periplasm]

872. Tempol 4-O-Glucoside diffusion extracellular to periplasm
   Tempol 4-O-Glucoside [extracellular] <=> Tempol 4-O-Glucoside [periplasm]

873. Thiomethyl-sulphoxide-acetaminophen-glucuronide diffusion extracellular to periplasm
   Thiomethyl-sulphoxide-acetaminophen-glucuronide [extracellular] <=> Thiomethyl-sulphoxide-acetaminophen-glucuronide [periplasm]

874. Glucuronate transport in via proton symport thiomethyl-sulphoxide-acetaminophen-glucuronide, periplasmatic
   H+ [periplasm] + Thiomethyl-sulphoxide-acetaminophen-glucuronide [periplasm] => H+ [cytosol] + Thiomethyl-sulphoxide-acetaminophen-glucuronide [cytosol]

875. 5,6-Dihydro-5-fluorouracil diffusion extracellular to periplasm
   5,6-Dihydro-5-fluorouracil [extracellular] <=> 5,6-Dihydro-5-fluorouracil [periplasm]

876. 5,6-Dihydro 5-Fluoro Uracil Transport via Faciliated Diffusion, periplasmatic
   5,6-Dihydro-5-fluorouracil [periplasm] <=> 5,6-Dihydro-5-fluorouracil [cytosol]

877. Dimethylamine diffusion extracellular to periplasm
   Dimethylamine [extracellular] <=> Dimethylamine [periplasm]

878. Dimethylamine transport via proton symport, reversible, periplasmatic
   Dimethylamine [periplasm] + H+ [periplasm] <=> Dimethylamine [cytosol] + H+ [cytosol]

879. Menaquinone 7 secretion, periplasmatic
   Menaquinone 7 [cytosol] => Menaquinone 7 [periplasm]

880. Crotonobetaine transport, periplasmatic
   Crotonobetaine [cytosol] => Crotonobetaine [periplasm]

881. Gamma-butyrobetaine transport, periplasmatic
   4-(trimethylammonio)butanoate [cytosol] => 4-(trimethylammonio)butanoate [periplasm]

882. L-Idonate diffusion extracellular to periplasm
   L-Idonate [extracellular] <=> L-Idonate [periplasm]

883. Release of B12 by SIMPle Diffusion, periplasmatic
   Adenosylcobalamin [cytosol] => Adenosylcobalamin [periplasm]

884. Cobalamin secretion, periplasmatic
   Cob(I)alamin [cytosol] => Cob(I)alamin [periplasm]

885. Cytidine Transport in via Sodium Symport, periplasmatic
   Cytidine [periplasm] + Sodium [periplasm] => Cytidine [cytosol] + Sodium [cytosol]

886. Indole-3-acetate transport in via proton symport reversible, periplasmatic
   H+ [periplasm] + Indole-3-acetate [periplasm] <=> H+ [cytosol] + Indole-3-acetate [cytosol]

887. D-Tagaturonate diffusion extracellular to periplasm
   D-Tagaturonate [extracellular] <=> D-Tagaturonate [periplasm]

888. D-Tagaturonate transport via ABC system, periplasmatic
   ATP-energy [cytosol] + H2O [cytosol] + D-Tagaturonate [periplasm] => ADP [cytosol] + H+ [cytosol] + phosphate [cytosol] + D-Tagaturonate [cytosol]

889. Thiamine export via diffusion, periplasmatic
   Thiamin [cytosol] => Thiamin [periplasm]

890. Uridine Transport in via Sodium Symport, periplasmatic
   Sodium [periplasm] + Uridine [periplasm] => Sodium [cytosol] + Uridine [cytosol]

891. Free Diffusion, periplasmatic
   Formaldehyde [periplasm] <=> Formaldehyde [cytosol]

892. Copper transport via ABC system, periplasmatic
   ATP-energy [cytosol] + Cu2+ [periplasm] + H2O [cytosol] => ADP [cytosol] + Cu2+ [cytosol] + H+ [cytosol] + phosphate [cytosol]

893. Copper export via ATPase, periplasmatic
   ATP-energy [cytosol] + Cu2+ [cytosol] + H2O [cytosol] => ADP [cytosol] + Cu2+ [periplasm] + H+ [cytosol] + phosphate [cytosol]

894. Magnesium transport via ABC system, periplasmatic
   ATP-energy [cytosol] + H2O [cytosol] + Magnesium (Mg2+) [periplasm] => ADP [cytosol] + H+ [cytosol] + Magnesium (Mg2+) [cytosol] + phosphate [cytosol]

895. Magnesium transport in/out via permease (no H+), periplasmatic
   Magnesium (Mg2+) [cytosol] <=> Magnesium (Mg2+) [periplasm]

Subsystem: Transport, periplasmatic